AGORA2 Streptococcus mutans SF12: Fatty acid oxidation
Organism: Streptococcus mutans SF12
10 reactions and 7 genes.

reaction | equation | compartment | EC | gene rule | PMID
Acetyl Coenzyme A Carboxylase | Acetyl-CoA + ATP + Bicarbonate → ADP + H+ + Malonyl-CoA + phosphate | cytosol | 6.4.1.2 | SMU105_RS02105 | -
Acylcoa Hydrolase, Cis, Cis-11, 14-Eicosadienoyl Coenzyme A | cis,cis-11,14-eicosadienoyl-CoA + H2O → CoA + Cis,Cis-11,14-Eicosadienoic Acid + H+ | cytosol | - | SMU105_RS01200 or WP_002268315.1 | -
(13Z,16Z)-Docosadi-13,16-enoyl-CoA hydrolase | (13Z,16Z)-Docosadi-13,16-enoyl-CoA + H2O ⇌ CoA + 13,16-Docosadienoic acid + 2 H+ | cytosol | - | SMU105_RS01200 or WP_002268315.1 | -
fatty-acyl-ACP hydrolase | H2O + Octanoyl-ACP (n-C8:0ACP) → acyl carrier protein + H+ + octanoate (n-C8:0) | cytosol | 3.1.2.21 | SMU105_RS01200 or WP_002268315.1 | -
Acetyl Coenzyme A Acp Transacylase | acyl carrier protein + Acetyl-CoA ⇌ Acetyl-ACP + CoA | cytosol | 2.3.1.38 | SMU105_RS03695 and SMU105_RS03670 | -
fatty-acyl-ACP hydrolase | Decanoyl-ACP (n-C10:0ACP) + H2O ⇌ acyl carrier protein + caprate + H+ | cytosol | - | WP_002268315.1 or SMU105_RS01200 | -
Palmitoyl Coenzyme A Hydrolase | clupanodonyl CoA + H2O → clupanodonic acid + CoA + H+ | cytosol | 3.1.2.2 | WP_002268315.1 or SMU105_RS01200 | -
Palmitoyl Coenzyme A Hydrolase | 11Z,14Z,17Z-Eicosatrienoyl Coenzyme A + H2O → 11,14,17-Eicosatrienoic acid + CoA + H+ | cytosol | 3.1.2.2 | WP_002268315.1 or SMU105_RS01200 | -
Palmitoyl Coenzyme A Hydrolase | adrenyl coenzyme A + H2O → adrenic acid + CoA + H+ | cytosol | 3.1.2.2 | WP_002268315.1 or SMU105_RS01200 | -
Palmitoyl-CoA:retinol O-acyltransferase | O2 + Palmitoyl-CoA (n-C16:0CoA) + All-trans-Retinol → Retinyl Palmitate + CoA + H2O | cytosol | - | SMU105_RS08520 or pta [WP_002267685.1] | -